One subsystem of 205920.11 (emmamglass/PATHGENN), a genome-scale metabolic model of Ehrlichia chaffeensis str. Arkansas: 9 reactions and 7 genes.
The model file names no subsystems; reactions are grouped by the subsystem or pathway that their identifiers have in BiGG, VMH, KEGG or MetaCyc, so a group may be only a fragment of its pathway.
Identifiers like ech:ECH_0886 are KEGG genes, often of other species, which seem to stand in for this genome's matching genes.

- N-Acetylornithine + 2-Oxoglutarate <=> 2-Acetamido-5-oxopentanoate + L-Glutamate in the cytosol. 2-N-acetyl-L-ornithine:2-oxoglutarate 5-aminotransferase (EC 2.6.1.11), encoded by ech:ECH_0886.
- L-Glutamate5-semialdehyde + H2O + NAD <=> NADH + L-Glutamate + 2 H+ in the cytosol. L-Glutamate 5-semialdehyde:NAD+ oxidoreductase (EC 1.2.1.88, 1.5.1.12), encoded by ech:ECH_0667.
- L-Glutamate + N-Acetylornithine <=> Ornithine + N-Acetyl-L-glutamate in the cytosol. 2-N-acetyl-L-ornithine:L-glutamate N-acetyltransferase (EC 2.3.1.35), encoded by ech:ECH_0676.
- ATP + N-Acetyl-L-glutamate <=> ADP + n-acetylglutamyl-phosphate in the cytosol. ACETYLGLUTKIN-RXN (EC 2.7.2.8), encoded by ech:ECH_0594.
- n-acetylglutamyl-phosphate + NADPH + H+ <=> NADP + Phosphate + 2-Acetamido-5-oxopentanoate in the cytosol. N-Acetyl-G-Glutamyl-Phosphate Reductase, Irreversible, Mitochondrial (EC 1.2.1.38), encoded by ech:ECH_1017.
- Acetyl-CoA + L-Glutamate => CoA + H+ + N-Acetyl-L-glutamate in the cytosol. Amino-Acid N-Acetyltransferase (EC 2.3.1.1), encoded by ech:ECH_0676.
- (2S,4R)-2-amino-4-hydroxypentanedioate + 2-Oxoglutarate <=> (2R)-2-hydroxy-4-oxopentanedioate + L-Glutamate in the cytosol. L-erythro-4-Hydroxyglutamate:2-oxoglutarate aminotransferase (EC 2.6.1.1, 2.6.1.23), encoded by ech:ECH_0732.
- 4-Hydroxy-L-glutamate + NADH + 2 H+ <=> L-4-Hydroxyglutamatesemialdehyde + H2O + NAD in the cytosol. L-erythro-4-Hydroxyglutamate:NAD+ oxidoreductase (EC 1.5.1.12, 1.5.99.8), encoded by ech:ECH_0667.
- 4-Guanidinobutanamide + H2O => 4-Guanidinobutanoate + NH3 in the cytosol. 4-Guanidinobutanamide amidohydrolase (EC 3.5.1.4), encoded by lagg:B0E33_10030.

Genes: ech:ECH_0886, ech:ECH_0667, ech:ECH_0676, ech:ECH_1017, lagg:B0E33_10030, ech:ECH_0732, ech:ECH_0594

Subsystem: Arginine and proline metabolism